Atrazine degradation in Lactobacillus jensenii
Subsystem of Lactobacillus jensenii SJ-7A-US (Tjmoutinho/Lactobacillus), a genome-scale metabolic model of Lactobacillus jensenii. It holds 4 reactions and 3 genes.
The model file names no subsystems; reactions are grouped by the subsystem or pathway that their identifiers have in BiGG, VMH, KEGG or MetaCyc, so a group may be only a fragment of its pathway.

1. rxn04779 (rxn04779_c), EC 3.5.4.-
   H2O + H+ + Cyromazine <=> NH3 + N-Cyclopropylammeline  (cytosol)
   Genes: 575607_._3_._peg_._866

2. rxn04780 (rxn04780_c), EC 3.5.4.-
   H2O + H+ + N-Cyclopropylammeline <=> NH3 + N-Cyclopropylammelide  (cytosol)
   Genes: 575607_._3_._peg_._866

3. rxn04781 (rxn04781_c), EC 3.5.4.-
   H2O + H+ + N-Cyclopropylammelide <=> Cyanuric acid + Cyclopropylamine  (cytosol)
   Genes: 575607_._3_._peg_._866

4. biuret amidohydrolase (rxn03849_c), EC 3.5.1.84
   H2O + Biuret <=> NH3 + Allophanate  (cytosol)
   Genes: 575607_._3_._peg_._1621 or 575607_._3_._peg_._602

Genes: 575607_._3_._peg_._866, 575607_._3_._peg_._1621, 575607_._3_._peg_._602